Biosynthesis of secondary metabolites - Fulvivirga lutea (part 2 of 2)
KEGG pathway fuv01110
Organism: Fulvivirga lutea (Prokaryotes > Bacteria > Bacteroidota > Fulvivirga)
The steps and any description are KEGG's general ones. This genome's genes are matched to them by orthology.

Further reactions
trans,trans-Farnesyl diphosphate <=> all-trans-Octaprenyl diphosphate. trans,trans-Farnesyl diphosphate + 5 Isopentenyl diphosphate <=> all-trans-Octaprenyl diphosphate + 5 Diphosphate (R09248, EC 2.5.1.90). Catalysed by octaprenyl-diphosphate synthase: JR347_09170.
S-Farnesyl protein <=> Protein C-terminal S-farnesyl-L-cysteine. S-Farnesyl protein + H2O <=> Protein C-terminal S-farnesyl-L-cysteine + Peptide (R09845, EC 3.4.24.84). Catalysed by STE24 endopeptidase: JR347_10260.
Acyl-carrier protein + Malonyl-CoA <=> Malonyl-[acyl-carrier protein]. Malonyl-CoA + Acyl-carrier protein <=> CoA + Malonyl-[acyl-carrier protein] (R01626, EC 2.3.1.39). Catalysed by [acyl-carrier-protein] S-malonyltransferase: fabD (JR347_15450).
Acetyl-CoA <=> Malonyl-CoA. ATP + Acetyl-CoA + HCO3- <=> ADP + Orthophosphate + Malonyl-CoA (R00742, EC 6.4.1.2). Catalysed by acetyl-CoA carboxylase, biotin carboxylase subunit: accC (JR347_15555); acetyl-CoA carboxylase carboxyl transferase subunit alpha: JR347_12380; acetyl-CoA carboxylase carboxyl transferase subunit beta: JR347_05465; acetyl-CoA carboxylase biotin carboxyl carrier protein: accB (JR347_15550).
Acetaldehyde <=> Acetate. Acetaldehyde + NAD+ + H2O <=> Acetate + NADH + H+ (R00710, EC 1.2.1.3). Catalysed by aldehyde dehydrogenase (NAD+): JR347_03855.
Acetate <=> Acetyl-CoA. ATP + Acetate + CoA <=> AMP + Diphosphate + Acetyl-CoA (R00235, EC 6.2.1.1). Catalysed by acetyl-CoA synthetase: acs (JR347_05170).
Propanoyl-CoA + Acetyl-CoA <=> 2-Methylacetoacetyl-CoA. Propanoyl-CoA + Acetyl-CoA <=> CoA + 2-Methylacetoacetyl-CoA (R00927, EC 2.3.1.16). Catalysed by acetyl-CoA acyltransferase: JR347_03340.
cis-beta-D-Glucosyl-2-hydroxycinnamate <=> cis-2-Hydroxycinnamate. cis-beta-D-Glucosyl-2-hydroxycinnamate + H2O <=> cis-2-Hydroxycinnamate + D-Glucose (R04998, EC 3.2.1.21). Catalysed by beta-glucosidase: JR347_12530.
Malonyl-CoA <=> Dodecanoyl-[acyl-carrier protein]. Malonyl-CoA + Acetyl-CoA <=> Dodecanoyl-[acyl-carrier protein] (R11671). Catalysed by 3-oxoacyl-[acyl-carrier protein] reductase: JR347_00140, fabG (JR347_05585), JR347_13340; enoyl-[acyl-carrier protein] reductase I: JR347_09925; [acyl-carrier-protein] S-malonyltransferase: fabD.
L-Aspartate <=> Oxaloacetate. L-Aspartate + 2-Oxoglutarate <=> Oxaloacetate + L-Glutamate (R00355, EC 2.6.1.1). Catalysed by aspartate aminotransferase: JR347_01705.
Oxaloacetate <=> Phosphoenolpyruvate. ATP + Oxaloacetate <=> ADP + Phosphoenolpyruvate + CO2 (R00341, EC 4.1.1.49). Catalysed by phosphoenolpyruvate carboxykinase (ATP): pckA (JR347_14240).
Pyruvate <=> Phosphoenolpyruvate. ATP + Pyruvate <=> ADP + Phosphoenolpyruvate (R00200, EC 2.7.1.40). Catalysed by pyruvate kinase: pyk (JR347_15275).
Pyruvate <=> Acetyl-CoA. Pyruvate + CoA + NAD+ <=> Acetyl-CoA + CO2 + NADH + H+ (R00209, EC 1.2.1.104). Catalysed by pyruvate dehydrogenase E1 component subunit alpha: pdhA (JR347_00080); pyruvate dehydrogenase E1 component subunit beta: JR347_10320; dihydrolipoyl dehydrogenase: lpdA, JR347_11195; pyruvate dehydrogenase E2 component (dihydrolipoyllysine-residue acetyltransferase): JR347_14945.
Sinapyl alcohol <=> Syringyl lignin (R03919, EC 1.11.1.21). Catalysed by catalase-peroxidase: katG (JR347_08740).
L-Tyrosine <=> 3-(4-Hydroxyphenyl)pyruvate. L-Tyrosine + 2-Oxoglutarate <=> 3-(4-Hydroxyphenyl)pyruvate + L-Glutamate (R00734, EC 2.6.1.1, 2.6.1.9). Catalysed by aspartate aminotransferase: JR347_01705; histidinol-phosphate aminotransferase: hisC.
L-Tyrosine <=> Tyramine. L-Tyrosine <=> Tyramine + CO2 (R00736, EC 4.1.1.25). Catalysed by tyrosine decarboxylase / aspartate 1-decarboxylase: JR347_05650.
Coniferyl alcohol <=> Guaiacyl lignin (R02596, EC 1.11.1.21). Catalysed by catalase-peroxidase: katG.
4-Coumaryl alcohol <=> p-Hydroxyphenyl lignin (R04007, EC 1.11.1.21). Catalysed by catalase-peroxidase: katG.
all-trans-Neurosporene <=> beta-Zeacarotene (R04801, EC 5.5.1.19). Catalysed by lycopene beta-cyclase: JR347_10455.
Dimethylallyl diphosphate <=> tRNA containing 6-isopentenyladenosine. Dimethylallyl diphosphate + tRNA adenine <=> Diphosphate + tRNA containing 6-isopentenyladenosine (R01122, EC 2.5.1.75). Catalysed by tRNA dimethylallyltransferase: miaA (JR347_15245).
Dimethylallyl diphosphate <=> 1-Hydroxy-2-methyl-2-butenyl 4-diphosphate. Dimethylallyl diphosphate + 2 Oxidized ferredoxin + H2O <=> 1-Hydroxy-2-methyl-2-butenyl 4-diphosphate + 2 Reduced ferredoxin + 2 H+ (R08210, EC 1.17.7.4). Catalysed by 4-hydroxy-3-methylbut-2-en-1-yl diphosphate reductase: JR347_04030.
L-Valine <=> 3-Methyl-2-oxobutanoic acid. L-Valine + H2O + NAD+ <=> 3-Methyl-2-oxobutanoic acid + Ammonia + NADH + H+ (R01434, EC 1.4.1.9). Catalysed by leucine dehydrogenase: JR347_03095.
L-Isoleucine <=> (S)-3-Methyl-2-oxopentanoic acid. L-Isoleucine + NAD+ + H2O <=> (S)-3-Methyl-2-oxopentanoic acid + Ammonia + NADH + H+ (R02196, EC 1.4.1.9). Catalysed by leucine dehydrogenase: JR347_03095.
2-Oxoglutarate <=> Succinyl-CoA. 2-Oxoglutarate + CoA + NAD+ <=> Succinyl-CoA + CO2 + NADH + H+ (R08549, EC 1.2.1.105). Catalysed by 2-oxoglutarate dehydrogenase E1 component: JR347_05420; dihydrolipoyl dehydrogenase: lpdA, JR347_11195; 2-oxoglutarate dehydrogenase E2 component (dihydrolipoamide succinyltransferase): odhB (JR347_05415), JR347_16935.
L-Glutamate <=> 2-Oxoglutarate. 2 L-Glutamate + NADP+ <=> L-Glutamine + 2-Oxoglutarate + NADPH + H+ (R00114, EC 1.4.1.13). Catalysed by glutamate synthase (NADPH) large chain: gltB (JR347_07255); glutamate synthase (NADPH) small chain: JR347_07250.
Uroporphyrinogen I <=> Coproporphyrinogen I. Uroporphyrinogen I <=> Coproporphyrinogen I + 4 CO2 (R04972, EC 4.1.1.37). Catalysed by uroporphyrinogen decarboxylase: hemE.
Protoporphyrin <=> Magnesium protoporphyrin. ATP + Protoporphyrin + Magnesium cation + H2O <=> ADP + Orthophosphate + Magnesium protoporphyrin + 2 H+ (R03877, EC 6.6.1.1). Catalysed by magnesium chelatase subunit I: JR347_17500.
Heme <=> Heme O. Heme + H2O + trans,trans-Farnesyl diphosphate <=> Heme O + Diphosphate (R07411, EC 2.5.1.141). Catalysed by heme o synthase: cyoE (JR347_16165).
Heme O <=> Heme A. Heme O + H2O + 2 Acceptor <=> Heme A + 2 Reduced acceptor (R07412, EC 1.17.99.9). Catalysed by heme a synthase: JR347_16170.
3-Phospho-D-glycerate <=> 3-Phospho-D-glyceroyl phosphate. ATP + 3-Phospho-D-glycerate <=> ADP + 3-Phospho-D-glyceroyl phosphate (R01512, EC 2.7.2.3). Catalysed by phosphoglycerate kinase: JR347_10035.
3-Phospho-D-glycerate <=> 3-Phosphonooxypyruvate. 3-Phospho-D-glycerate + NAD+ <=> 3-Phosphonooxypyruvate + NADH + H+ (R01513, EC 1.1.1.95). Catalysed by D-3-phosphoglycerate dehydrogenase / 2-oxoglutarate reductase: serA (JR347_13480), JR347_15500.
L-Serine <=> Pyruvate. L-Serine <=> Pyruvate + Ammonia (R00220, EC 4.3.1.17). Catalysed by L-serine dehydratase: sdaAA (JR347_00210), sdaAB (JR347_12220).
O-Phospho-L-serine <=> 3-Phosphonooxypyruvate. O-Phospho-L-serine + 2-Oxoglutarate <=> 3-Phosphonooxypyruvate + L-Glutamate (R04173, EC 2.6.1.52). Catalysed by phosphoserine aminotransferase: JR347_00765, JR347_12315.
L-Serine <=> L-Cysteine. L-Serine + Hydrogen sulfide <=> L-Cysteine + H2O (R00891, EC 4.2.1.22). Catalysed by cystathionine beta-synthase: JR347_09615.
L-Serine <=> L-Cystathionine. L-Serine + L-Homocysteine <=> L-Cystathionine + H2O (R01290, EC 4.2.1.22). Catalysed by cystathionine beta-synthase: JR347_09615.
L-Cystathionine <=> L-Cysteine. L-Cystathionine + H2O <=> L-Cysteine + Ammonia + 2-Oxobutanoate (R01001, EC 4.4.1.1). Catalysed by cystathionine gamma-lyase: JR347_16995.
L-Cystathionine <=> L-Homocysteine. L-Cystathionine + H2O <=> L-Homocysteine + Ammonia + Pyruvate (R01286, EC 4.4.1.13). Catalysed by cysteine-S-conjugate beta-lyase: JR347_03585.
L-Homocysteine <=> L-Methionine. 5-Methyltetrahydrofolate + L-Homocysteine <=> Tetrahydrofolate + L-Methionine (R00946, EC 2.1.1.13). Catalysed by 5-methyltetrahydrofolate--homocysteine methyltransferase: metH (JR347_14045), JR347_14340.
2-Oxo-5-methylthiopentanoic acid <=> Homomethionine. 2-Oxo-5-methylthiopentanoic acid + L-Amino acid <=> Homomethionine + 2-Oxo acid (R08622, EC 2.6.1.-). Catalysed by branched-chain amino acid aminotransferase: JR347_01055, ilvE.
2-Phospho-D-glycerate <=> Phosphoenolpyruvate. 2-Phospho-D-glycerate <=> Phosphoenolpyruvate + H2O (R00658, EC 4.2.1.11). Catalysed by enolase 1/2/3: eno (JR347_01365).
2-Phospho-D-glycerate <=> 3-Phospho-D-glycerate (R01518, EC 5.4.2.11, 5.4.2.12). Catalysed by 2,3-bisphosphoglycerate-dependent phosphoglycerate mutase: JR347_15860; 2,3-bisphosphoglycerate-independent phosphoglycerate mutase: JR347_03270.
Ammonia <=> L-Glutamine. L-Glutamine + H2O <=> L-Glutamate + Ammonia (R00256, EC 3.5.1.2, 6.3.5.5). Catalysed by glutaminase: JR347_18055; carbamoyl-phosphate synthase large subunit: carB; carbamoyl-phosphate synthase small subunit: carA.
L-Proline <=> (S)-1-Pyrroline-5-carboxylate. L-Proline + Quinone <=> (S)-1-Pyrroline-5-carboxylate + Hydroquinone (R01253, EC 1.5.5.2). Catalysed by proline dehydrogenase: JR347_01280.
Links D-Glyceraldehyde and D-Glycerate. D-Glyceraldehyde + NAD+ + H2O <=> D-Glycerate + NADH + H+ (R01752, EC 1.2.1.3). Catalysed by aldehyde dehydrogenase (NAD+): JR347_03855.
CDP-diacylglycerol <=> Phosphatidylserine. CDP-diacylglycerol + L-Serine <=> CMP + Phosphatidylserine (R01800, EC 2.7.8.8). Catalysed by CDP-diacylglycerol---serine O-phosphatidyltransferase: pssA (JR347_02280).
Phosphatidylserine <=> Phosphatidylethanolamine. Phosphatidylserine <=> Phosphatidylethanolamine + CO2 (R02055, EC 4.1.1.65). Catalysed by phosphatidylserine decarboxylase: JR347_04955, JR347_12430.
Phosphatidate <=> CDP-diacylglycerol. CTP + Phosphatidate <=> Diphosphate + CDP-diacylglycerol (R01799, EC 2.7.7.41). Catalysed by phosphatidate cytidylyltransferase: JR347_04965.
Phosphatidate <=> 1-Acyl-sn-glycerol 3-phosphate. Phosphatidate + CoA <=> 1-Acyl-sn-glycerol 3-phosphate + Acyl-CoA (R02241, EC 2.3.1.51). Catalysed by 1-acyl-sn-glycerol-3-phosphate acyltransferase: JR347_01145, JR347_09645.
ADP <=> ATP. ATP + NDP <=> ADP + Nucleoside triphosphate (R00331, EC 2.7.4.6). Catalysed by nucleoside-diphosphate kinase: JR347_00130.
L-Ornithine <=> L-Glutamate 5-semialdehyde. L-Ornithine + 2-Oxoglutarate <=> L-Glutamate 5-semialdehyde + L-Glutamate (R00667, EC 2.6.1.13). Catalysed by ornithine--oxo-acid transaminase: rocD (JR347_02150).
sn-Glycerol 3-phosphate <=> Glycerone phosphate. sn-Glycerol 3-phosphate + NAD+ <=> Glycerone phosphate + NADH + H+ (R00842, EC 1.1.1.94). Catalysed by glycerol-3-phosphate dehydrogenase (NAD(P)+): JR347_15480.
sn-Glycerol 3-phosphate <=> Glycerone phosphate. sn-Glycerol 3-phosphate + NADP+ <=> Glycerone phosphate + NADPH + H+ (R00844, EC 1.1.1.94). Catalysed by glycerol-3-phosphate dehydrogenase (NAD(P)+): JR347_15480.
sn-Glycerol 3-phosphate <=> 1-Acyl-sn-glycerol 3-phosphate. sn-Glycerol 3-phosphate + Acyl-CoA <=> 1-Acyl-sn-glycerol 3-phosphate + CoA (R00851, EC 2.3.1.15). Catalysed by glycerol-3-phosphate O-acyltransferase: JR347_15475.
sn-Glycerol 3-phosphate <=> 1-Acyl-sn-glycerol 3-phosphate. Acyl phosphate + sn-Glycerol 3-phosphate <=> 1-Acyl-sn-glycerol 3-phosphate + Orthophosphate (R12241, EC 2.3.1.275). Catalysed by acyl phosphate:glycerol-3-phosphate acyltransferase: plsY (JR347_02445).
D-Ribulose 5-phosphate <=> D-Xylulose 5-phosphate (R01529, EC 5.1.3.1). Catalysed by ribulose-phosphate 3-epimerase: JR347_12340.
2-Polyprenyl-6-methoxy-1,4-benzoquinone <=> 2-Polyprenyl-3-methyl-6-methoxy-1,4-benzoquinone. 2-Polyprenyl-6-methoxy-1,4-benzoquinone + S-Adenosyl-L-methionine <=> 2-Polyprenyl-3-methyl-6-methoxy-1,4-benzoquinone + S-Adenosyl-L-homocysteine (R08774). Catalysed by demethylmenaquinone methyltransferase / 2-methoxy-6-polyprenyl-1,4-benzoquinol methylase: ubiE.
D-Fructose 6-phosphate <=> D-Fructose 1,6-bisphosphate. ATP + D-Fructose 6-phosphate <=> ADP + D-Fructose 1,6-bisphosphate (R00756, EC 2.7.1.11). Catalysed by 6-phosphofructokinase 1: pfkA (JR347_11535); ATP-dependent phosphofructokinase / diphosphate-dependent phosphofructokinase: JR347_03935.
D-Fructose 1,6-bisphosphate <=> Glycerone phosphate + D-Glyceraldehyde 3-phosphate (R01068, EC 4.1.2.13). Catalysed by fructose-bisphosphate aldolase, class II: fbaA (JR347_05460).
D-Glyceraldehyde 3-phosphate <=> Glycerone phosphate (R01015, EC 5.3.1.1). Catalysed by triosephosphate isomerase (TIM): JR347_02460.
D-Glyceraldehyde 3-phosphate <=> 3-Phospho-D-glyceroyl phosphate. D-Glyceraldehyde 3-phosphate + Orthophosphate + NAD+ <=> 3-Phospho-D-glyceroyl phosphate + NADH + H+ (R01061, EC 1.2.1.12). Catalysed by glyceraldehyde 3-phosphate dehydrogenase (phosphorylating): gap (JR347_14880).
D-Glyceraldehyde 3-phosphate + D-Fructose 6-phosphate <=> D-Erythrose 4-phosphate + D-Xylulose 5-phosphate. D-Fructose 6-phosphate + D-Glyceraldehyde 3-phosphate <=> D-Erythrose 4-phosphate + D-Xylulose 5-phosphate (R01067, EC 2.2.1.1). Catalysed by transketolase: JR347_14325, JR347_14330.
D-Glyceraldehyde 3-phosphate + Sedoheptulose 7-phosphate <=> D-Xylulose 5-phosphate + D-Ribose 5-phosphate. Sedoheptulose 7-phosphate + D-Glyceraldehyde 3-phosphate <=> D-Ribose 5-phosphate + D-Xylulose 5-phosphate (R01641, EC 2.2.1.1). Catalysed by transketolase: JR347_14325, JR347_14330.
D-Ribose 5-phosphate <=> 5-Phospho-alpha-D-ribose 1-diphosphate. ATP + D-Ribose 5-phosphate <=> AMP + 5-Phospho-alpha-D-ribose 1-diphosphate (R01049, EC 2.7.6.1). Catalysed by ribose-phosphate pyrophosphokinase: JR347_15390.
D-Ribose 5-phosphate <=> D-Ribulose 5-phosphate (R01056, EC 5.3.1.6). Catalysed by ribose 5-phosphate isomerase B: rpiB (JR347_05695).
D-Glyceraldehyde 3-phosphate + Sedoheptulose 7-phosphate <=> D-Erythrose 4-phosphate + D-Fructose 6-phosphate. Sedoheptulose 7-phosphate + D-Glyceraldehyde 3-phosphate <=> D-Erythrose 4-phosphate + D-Fructose 6-phosphate (R08575, EC 2.2.1.2). Catalysed by transaldolase: fsa (JR347_11035).
D-Fructose 6-phosphate <=> D-Fructose 1,6-bisphosphate. D-Fructose 1,6-bisphosphate + H2O <=> D-Fructose 6-phosphate + Orthophosphate (R00762, EC 3.1.3.11). Catalysed by fructose-1,6-bisphosphatase I: fbp (JR347_00910).
D-Fructose 6-phosphate <=> D-Fructose 1,6-bisphosphate. Diphosphate + D-Fructose 6-phosphate <=> Orthophosphate + D-Fructose 1,6-bisphosphate (R00764, EC 2.7.1.90). Catalysed by ATP-dependent phosphofructokinase / diphosphate-dependent phosphofructokinase: JR347_03935.
2-Oxoadipate <=> Glutaryl-CoA. 2-Oxoadipate + CoA + NAD+ <=> Glutaryl-CoA + CO2 + NADH + H+ (R01933, EC 1.2.1.-). Catalysed by dihydrolipoyl dehydrogenase: lpdA, JR347_11195; 2-oxoglutarate dehydrogenase E2 component (dihydrolipoamide succinyltransferase): odhB, JR347_16935.
Glutaryl-CoA <=> Crotonoyl-CoA. Glutaryl-CoA + Electron-transferring flavoprotein <=> Crotonoyl-CoA + Reduced electron-transferring flavoprotein + CO2 (R02488, EC 1.3.8.6). Catalysed by glutaryl-CoA dehydrogenase: JR347_14385.
Indole <=> L-Tryptophan. L-Serine + Indole <=> L-Tryptophan + H2O (R00674, EC 4.2.1.20). Catalysed by tryptophan synthase alpha chain: JR347_11100; tryptophan synthase beta chain: trpB.
L-Arginine <=> Urea + L-Ornithine. L-Arginine + H2O <=> L-Ornithine + Urea (R00551, EC 3.5.3.1). Catalysed by arginase: rocF (JR347_09405).
L-Arginine <=> Agmatine. L-Arginine <=> Agmatine + CO2 (R00566, EC 4.1.1.19). Catalysed by arginine decarboxylase: JR347_09400.
Agmatine <=> Putrescine. Agmatine + H2O <=> Putrescine + Urea (R01157, EC 3.5.3.11). Catalysed by agmatinase: JR347_11710.
Propanoyl-CoA <=> (S)-Methylmalonyl-CoA. ATP + Propanoyl-CoA + HCO3- <=> ADP + Orthophosphate + (S)-Methylmalonyl-CoA (R01859, EC 6.4.1.3). Catalysed by propionyl-CoA carboxylase beta subunit: JR347_01340.
Isocitrate <=> Oxalosuccinate. Isocitrate + NADP+ <=> Oxalosuccinate + NADPH + H+ (R01899, EC 1.1.1.42). Catalysed by isocitrate dehydrogenase: JR347_05120, JR347_09305.
Oxalosuccinate <=> 2-Oxoglutarate. Oxalosuccinate <=> 2-Oxoglutarate + CO2 (R00268, EC 1.1.1.42). Catalysed by isocitrate dehydrogenase: JR347_05120, JR347_09305.
(S)-Malate <=> Fumarate. (S)-Malate <=> Fumarate + H2O (R01082, EC 4.2.1.2). Catalysed by fumarate hydratase, class II: fumC (JR347_04250).
D-Glucose 1-phosphate <=> alpha-D-Glucose 6-phosphate (R00959, EC 5.4.2.2). Catalysed by phosphoglucomutase: JR347_14415.
alpha-D-Glucose 6-phosphate <=> beta-D-Glucose 6-phosphate (R02739, EC 5.3.1.9). Catalysed by glucose-6-phosphate isomerase: pgi (JR347_13435).
alpha-D-Glucose 6-phosphate <=> beta-D-Fructose 6-phosphate (R02740, EC 5.3.1.9). Catalysed by glucose-6-phosphate isomerase: pgi.
alpha-D-Glucose 6-phosphate <=> D-Fructose 6-phosphate (R13199, EC 5.3.1.9). Catalysed by glucose-6-phosphate isomerase: pgi.
D-Glucose 1-phosphate <=> D-Glucose 6-phosphate (R08639, EC 5.4.2.2). Catalysed by phosphoglucomutase: JR347_14415.
D-Glucose 6-phosphate <=> D-Glucose. ATP + D-Glucose <=> ADP + D-Glucose 6-phosphate (R00299, EC 2.7.1.2). Catalysed by glucokinase: JR347_11545.
D-Glucose 6-phosphate <=> D-Fructose 6-phosphate (R00771, EC 5.3.1.9). Catalysed by glucose-6-phosphate isomerase: pgi.
1D-myo-Inositol 3-phosphate <=> myo-Inositol. 1D-myo-Inositol 3-phosphate + H2O <=> myo-Inositol + Orthophosphate (R01187, EC 3.1.3.25). Catalysed by myo-inositol-1(or 4)-monophosphatase: JR347_06540.
Starch <=> D-Glucose 1-phosphate. Starch + Orthophosphate <=> Amylose + D-Glucose 1-phosphate (R02111, EC 2.4.1.1). Catalysed by pullulanase: pulA (JR347_10625).
Starch <=> Maltose + Dextrin. Starch <=> Dextrin + Maltose (R02112, EC 3.2.1.1). Catalysed by alpha-amylase: JR347_16260; alpha-amylase: JR347_08760.
Maltodextrin <=> Maltose. Maltodextrin + H2O <=> Maltose (R11262, EC 3.2.1.1). Catalysed by alpha-amylase: JR347_16260; alpha-amylase: JR347_08760.
L-Homoserine <=> O-Succinyl-L-homoserine. Succinyl-CoA + L-Homoserine <=> CoA + O-Succinyl-L-homoserine (R01777, EC 2.3.1.46). Catalysed by homoserine O-acetyltransferase/O-succinyltransferase: metX (JR347_05555).
Succinate <=> Succinyl-CoA. ATP + Succinate + CoA <=> ADP + Orthophosphate + Succinyl-CoA (R00405, EC 6.2.1.5). Catalysed by succinyl-CoA synthetase alpha subunit: sucD (JR347_07835); succinyl-CoA synthetase beta subunit: sucC (JR347_14460).
Succinate <=> Fumarate. Quinone + Succinate <=> Hydroquinone + Fumarate (R02164, EC 1.3.5.1). Catalysed by succinate dehydrogenase flavoprotein subunit: JR347_10250; succinate dehydrogenase iron-sulfur subunit: JR347_10245; succinate dehydrogenase cytochrome b subunit: JR347_10255.
L-Threonine <=> Glycine. L-Threonine <=> Glycine + Acetaldehyde (R00751, EC 4.1.2.48). Catalysed by threonine aldolase: JR347_01895.
Links Echinenone and 3'-Hydroxyechinenone. Echinenone + 2 Reduced ferredoxin + H+ + Oxygen <=> 3'-Hydroxyechinenone + 2 Oxidized ferredoxin + H2O (R07561, EC 1.14.15.24). Catalysed by beta-carotene 3-hydroxylase: JR347_10470.
Links 3'-Hydroxyechinenone and Adonixanthin. 3'-Hydroxyechinenone + 2 Reduced ferredoxin + H+ + Oxygen <=> Adonixanthin + 2 Oxidized ferredoxin + H2O (R07569, EC 1.14.15.24). Catalysed by beta-carotene 3-hydroxylase: JR347_10470.
Echinenone <=> 3-Hydroxyechinenone. Echinenone + 2 Reduced ferredoxin + H+ + Oxygen <=> 3-Hydroxyechinenone + 2 Oxidized ferredoxin + H2O (R07562, EC 1.14.15.24). Catalysed by beta-carotene 3-hydroxylase: JR347_10470.
3-Hydroxyechinenone <=> Adonixanthin. 3-Hydroxyechinenone + 2 Reduced ferredoxin + H+ + Oxygen <=> Adonixanthin + 2 Oxidized ferredoxin + H2O (R07570, EC 1.14.15.24). Catalysed by beta-carotene 3-hydroxylase: JR347_10470.
Penicillin <=> 6-Aminopenicillanate. Penicillin + H2O <=> Carboxylate + 6-Aminopenicillanate (R02170, EC 3.5.1.11). Catalysed by penicillin G amidase: JR347_07410.
Penicillin <=> Penicilloic acid. Penicillin + H2O <=> Penicilloic acid (R06363, EC 3.5.2.6). Catalysed by beta-lactamase class A: bla (JR347_06270).
Fe-coproporphyrin III <=> Coproporphyrin III. Fe-coproporphyrin III + 2 H+ <=> Coproporphyrin III + Fe2+ (R11329, EC 4.99.1.9). Catalysed by protoporphyrin/coproporphyrin ferrochelatase: hemH.
Aminofructose 6-phosphate <=> Iminoerythrose 4-phosphate. Aminofructose 6-phosphate + D-Ribose 5-phosphate <=> Iminoerythrose 4-phosphate + Sedoheptulose 7-phosphate (R06590, EC 2.2.1.1). Catalysed by transketolase: JR347_14325, JR347_14330.
4,4'-Diaponeurosporene <=> 4,4'-Diaponeurosporenic acid. 4,4'-Diaponeurosporene + 3 Reduced acceptor + 3 Oxygen <=> 4,4'-Diaponeurosporenic acid + 3 Acceptor + 4 H2O (R07654). Catalysed by diapolycopene oxygenase: crtI (JR347_10465).
4,4'-Diapolycopene <=> 4,4'-Diapolycopenedial. 4,4'-Diapolycopene + 4 Reduced acceptor + 4 Oxygen <=> 4,4'-Diapolycopenedial + 4 Acceptor + 6 H2O (R09671, EC 1.14.99.44). Catalysed by diapolycopene oxygenase: crtI.
AMP <=> ADP. ATP + AMP <=> 2 ADP (R00127, EC 2.7.4.3). Catalysed by adenylate kinase: JR347_00240.
IMP <=> 1-(5'-Phosphoribosyl)-5-formamido-4-imidazolecarboxamide. IMP + H2O <=> 1-(5'-Phosphoribosyl)-5-formamido-4-imidazolecarboxamide (R01127, EC 3.5.4.10). Catalysed by phosphoribosylaminoimidazolecarboxamide formyltransferase / IMP cyclohydrolase: purH (JR347_01570).
IMP <=> Xanthosine 5'-phosphate. IMP + NAD+ + H2O <=> Xanthosine 5'-phosphate + NADH + H+ (R01130, EC 1.1.1.205). Catalysed by IMP dehydrogenase: guaB (JR347_04705).
Xanthosine 5'-phosphate <=> Xanthine. Xanthosine 5'-phosphate + Diphosphate <=> Xanthine + 5-Phospho-alpha-D-ribose 1-diphosphate (R02142, EC 2.4.2.8). Catalysed by hypoxanthine phosphoribosyltransferase: hpt (JR347_00235).
Xanthosine 5'-phosphate <=> Xanthosine. Xanthosine 5'-phosphate + H2O <=> Xanthosine + Orthophosphate (R02719, EC 3.1.3.5). Catalysed by 5'/3'-nucleotidase: surE (JR347_15800).
Xanthosine <=> Xanthine. Xanthosine + Orthophosphate <=> Xanthine + alpha-D-Ribose 1-phosphate (R02297, EC 2.4.2.1). Catalysed by purine-nucleoside phosphorylase: JR347_04395; purine-nucleoside phosphorylase: deoD (JR347_03210).
L-Asparagine <=> L-Aspartate. L-Asparagine + H2O <=> L-Aspartate + Ammonia (R00485, EC 3.5.1.1). Catalysed by L-asparaginase: JR347_16510; L-asparaginase / beta-aspartyl-peptidase: JR347_11955.
Sulfate <=> Adenylyl sulfate. ATP + Sulfate <=> Diphosphate + Adenylyl sulfate (R00529, EC 2.7.7.4). Catalysed by sulfate adenylyltransferase subunit 1: cysN (JR347_04760); sulfate adenylyltransferase subunit 2: cysD (JR347_04765).
L-Asparagine <=> L-Aspartate. ATP + L-Aspartate + L-Glutamine + H2O <=> AMP + Diphosphate + L-Asparagine + L-Glutamate (R00578, EC 6.3.5.4). Catalysed by asparagine synthase (glutamine-hydrolysing): asnB (JR347_05060), asnB (JR347_14530), asnB (JR347_16690).
Ethanol <=> Acetaldehyde. Ethanol + NADP+ <=> Acetaldehyde + NADPH + H+ (R00746, EC 1.1.1.2). Catalysed by alcohol dehydrogenase (NADP+): JR347_15755.
5-Phosphoribosylamine <=> 5-Phospho-alpha-D-ribose 1-diphosphate. 5-Phosphoribosylamine + Diphosphate + L-Glutamate <=> L-Glutamine + 5-Phospho-alpha-D-ribose 1-diphosphate + H2O (R01072, EC 2.4.2.14). Catalysed by amidophosphoribosyltransferase: JR347_09980.
L-Leucine <=> 4-Methyl-2-oxopentanoate. L-Leucine + H2O + NAD+ <=> 4-Methyl-2-oxopentanoate + Ammonia + NADH + H+ (R01088, EC 1.4.1.9). Catalysed by leucine dehydrogenase: JR347_03095.
L-Leucine <=> 4-Methyl-2-oxopentanoate. L-Leucine + 2-Oxoglutarate <=> 4-Methyl-2-oxopentanoate + L-Glutamate (R01090, EC 2.6.1.42). Catalysed by branched-chain amino acid aminotransferase: JR347_01055, ilvE.
Butanoyl-CoA <=> Crotonoyl-CoA. Butanoyl-CoA + FAD <=> FADH2 + Crotonoyl-CoA (R01175, EC 1.3.8.7). Catalysed by acyl-CoA dehydrogenase: JR347_00435.
beta-D-Glucose <=> beta-D-Glucose 6-phosphate. ATP + beta-D-Glucose <=> ADP + beta-D-Glucose 6-phosphate (R01600, EC 2.7.1.2). Catalysed by glucokinase: JR347_11545.
beta-D-Glucose <=> beta-D-Glucose 6-phosphate. Polyphosphate + beta-D-Glucose <=> Polyphosphate + beta-D-Glucose 6-phosphate (R02187, EC 2.7.1.63). Catalysed by polyphosphate glucokinase: JR347_15955.
alpha-D-Glucose <=> alpha-D-Glucose 6-phosphate. ATP + alpha-D-Glucose <=> ADP + alpha-D-Glucose 6-phosphate (R01786, EC 2.7.1.2). Catalysed by glucokinase: JR347_11545.
alpha-D-Glucose <=> alpha-D-Glucose 6-phosphate. Polyphosphate + alpha-D-Glucose <=> Polyphosphate + alpha-D-Glucose 6-phosphate (R02189, EC 2.7.1.63). Catalysed by polyphosphate glucokinase: JR347_15955.
Prunasin <=> Mandelonitrile. Prunasin + H2O <=> Mandelonitrile + D-Glucose (R02558, EC 3.2.1.21). Catalysed by beta-glucosidase: JR347_12530.
Prunasin <=> Amygdalin. Prunasin + D-Glucose <=> Amygdalin + H2O (R02985, EC 3.2.1.21). Catalysed by beta-glucosidase: JR347_12530.
(S)-3-Hydroxybutanoyl-CoA <=> Crotonoyl-CoA. (S)-3-Hydroxybutanoyl-CoA <=> Crotonoyl-CoA + H2O (R03026, EC 4.2.1.150, 4.2.1.17). Catalysed by enoyl-CoA hydratase: JR347_00925; short-chain-enoyl-CoA hydratase: JR347_18205.
(S)-2-Methylbutanoyl-CoA <=> 2-Methylbut-2-enoyl-CoA. (S)-2-Methylbutanoyl-CoA + Acceptor <=> 2-Methylbut-2-enoyl-CoA + Reduced acceptor (R03172, EC 1.3.8.7). Catalysed by acyl-CoA dehydrogenase: JR347_00435.
5-Phosphoribosylamine <=> 5'-Phosphoribosylglycinamide. ATP + 5-Phosphoribosylamine + Glycine <=> ADP + Orthophosphate + 5'-Phosphoribosylglycinamide (R04144, EC 6.3.4.13). Catalysed by phosphoribosylamine---glycine ligase: purD (JR347_05325).
5'-Phosphoribosylglycinamide <=> 5'-Phosphoribosyl-N-formylglycinamide. 10-Formyltetrahydrofolate + 5'-Phosphoribosylglycinamide <=> Tetrahydrofolate + 5'-Phosphoribosyl-N-formylglycinamide (R04325, EC 2.1.2.2). Catalysed by phosphoribosylglycinamide formyltransferase 1: purN (JR347_01575).
5'-Phosphoribosyl-N-formylglycinamide <=> 2-(Formamido)-N1-(5'-phosphoribosyl)acetamidine. ATP + 5'-Phosphoribosyl-N-formylglycinamide + L-Glutamine + H2O <=> ADP + Orthophosphate + 2-(Formamido)-N1-(5'-phosphoribosyl)acetamidine + L-Glutamate (R04463, EC 6.3.5.3). Catalysed by phosphoribosylformylglycinamidine synthase: purL (JR347_15380).
2-(Formamido)-N1-(5'-phosphoribosyl)acetamidine <=> Aminoimidazole ribotide. ATP + 2-(Formamido)-N1-(5'-phosphoribosyl)acetamidine <=> ADP + Orthophosphate + Aminoimidazole ribotide (R04208, EC 6.3.3.1). Catalysed by phosphoribosylformylglycinamidine cyclo-ligase: JR347_04070.
Aminoimidazole ribotide <=> 5-Carboxyamino-1-(5-phospho-D-ribosyl)imidazole. ATP + Aminoimidazole ribotide + HCO3- <=> ADP + Orthophosphate + 5-Carboxyamino-1-(5-phospho-D-ribosyl)imidazole (R07404, EC 6.3.4.18). Catalysed by 5-(carboxyamino)imidazole ribonucleotide synthase: JR347_03215.
5-Carboxyamino-1-(5-phospho-D-ribosyl)imidazole <=> 1-(5-Phospho-D-ribosyl)-5-amino-4-imidazolecarboxylate (R07405, EC 5.4.99.18). Catalysed by 5-(carboxyamino)imidazole ribonucleotide mutase: purE (JR347_03220).
1-(5-Phospho-D-ribosyl)-5-amino-4-imidazolecarboxylate <=> 1-(5'-Phosphoribosyl)-5-amino-4-(N-succinocarboxamide)-imidazole. ATP + 1-(5-Phospho-D-ribosyl)-5-amino-4-imidazolecarboxylate + L-Aspartate <=> ADP + Orthophosphate + 1-(5'-Phosphoribosyl)-5-amino-4-(N-succinocarboxamide)-imidazole (R04591, EC 6.3.2.6). Catalysed by phosphoribosylaminoimidazole-succinocarboxamide synthase: JR347_11590.
1-(5'-Phosphoribosyl)-5-amino-4-(N-succinocarboxamide)-imidazole <=> 1-(5'-Phosphoribosyl)-5-amino-4-imidazolecarboxamide. 1-(5'-Phosphoribosyl)-5-amino-4-(N-succinocarboxamide)-imidazole <=> Fumarate + 1-(5'-Phosphoribosyl)-5-amino-4-imidazolecarboxamide (R04559, EC 4.3.2.2). Catalysed by adenylosuccinate lyase: purB (JR347_08540).
1-(5'-Phosphoribosyl)-5-amino-4-imidazolecarboxamide <=> 1-(5'-Phosphoribosyl)-5-formamido-4-imidazolecarboxamide. 10-Formyltetrahydrofolate + 1-(5'-Phosphoribosyl)-5-amino-4-imidazolecarboxamide <=> Tetrahydrofolate + 1-(5'-Phosphoribosyl)-5-formamido-4-imidazolecarboxamide (R04560, EC 2.1.2.3). Catalysed by phosphoribosylaminoimidazolecarboxamide formyltransferase / IMP cyclohydrolase: purH.
(2S,3S)-3-Hydroxy-2-methylbutanoyl-CoA <=> 2-Methylbut-2-enoyl-CoA. (2S,3S)-3-Hydroxy-2-methylbutanoyl-CoA <=> 2-Methylbut-2-enoyl-CoA + H2O (R04204, EC 4.2.1.17). Catalysed by enoyl-CoA hydratase: JR347_00925.
2-Octaprenyl-6-methoxy-1,4-benzoquinone <=> 2-Octaprenyl-3-methyl-6-methoxy-1,4-benzoquinone. 2-Octaprenyl-6-methoxy-1,4-benzoquinone + S-Adenosyl-L-methionine <=> 2-Octaprenyl-3-methyl-6-methoxy-1,4-benzoquinone + S-Adenosyl-L-homocysteine (R04990). Catalysed by demethylmenaquinone methyltransferase / 2-methoxy-6-polyprenyl-1,4-benzoquinol methylase: ubiE.
UDP-glucose <=> Amylose. UDP-glucose + Amylose <=> UDP + Amylose (R00292, EC 2.4.1.11). Catalysed by glycogen synthase: JR347_08775.
Sucrose <=> D-Fructose. Sucrose + H2O <=> D-Fructose + D-Glucose (R00801, EC 3.2.1.20). Catalysed by alpha-glucosidase: JR347_08770, JR347_11495.
UDP-glucose <=> alpha,alpha'-Trehalose 6-phosphate. UDP-glucose + alpha-D-Glucose 6-phosphate <=> UDP + alpha,alpha'-Trehalose 6-phosphate (R02737, EC 2.4.1.15). Catalysed by trehalose 6-phosphate synthase/phosphatase: JR347_11345.
alpha,alpha'-Trehalose 6-phosphate <=> alpha,alpha-Trehalose. alpha,alpha'-Trehalose 6-phosphate + H2O <=> alpha,alpha-Trehalose + Orthophosphate (R02778, EC 3.1.3.12). Catalysed by trehalose 6-phosphate synthase/phosphatase: JR347_11345.
(S)-3-Methyl-2-oxopentanoic acid + Enzyme N6-(lipoyl)lysine <=> [Dihydrolipoyllysine-residue (2-methylpropanoyl)transferase] S-(2-methylbutanoyl)dihydrolipoyllysine + CO2 (R04225, EC 1.2.4.4). Catalysed by 2-oxoisovalerate dehydrogenase E1 component: JR347_02060, JR347_15070.
Prephytoene diphosphate <=> all-trans-Phytoene + Diphosphate (R07270, EC 2.5.1.32). Catalysed by 15-cis-phytoene synthase: JR347_10505.
Enzyme N6-(dihydrolipoyl)lysine + NAD+ <=> Enzyme N6-(lipoyl)lysine + NADH + H+ (R07618, EC 1.8.1.4). Catalysed by dihydrolipoyl dehydrogenase: lpdA, JR347_11195.

Other genes on the map
plsX (JR347_15535): phosphate acyltransferase PlsX [K03621; EC 2.3.1.274]

Modules complete in this genome
Tryptophan biosynthesis, chorismate => tryptophan (M00023)
C10-C20 isoprenoid biosynthesis, bacteria (M00364)
Histidine biosynthesis, PRPP => histidine (M00026)
Glyoxylate cycle (M00012)
Heme biosynthesis, plants and bacteria, glutamate => heme (M00121)
C5 isoprenoid biosynthesis, non-mevalonate pathway (M00096)
Lycopene biosynthesis, geranylgeranyl-PP => lycopene (M00097)
dTDP-L-Rha biosynthesis, Glc-1P => dTDP-L-Rha (M00793)
Zeaxanthin biosynthesis, lycopene => beta-carotene => zeaxanthin (M01045)
